Cardiolipin Biosynthesis CL(16:1(9Z)/22:5(7Z,10Z,13Z,16Z,19Z)/22:5(4Z,7Z,10Z,13Z,16Z)/18:0) (SMP0027874, PW028751)

Organism: Homo sapiens
Category: Metabolic

Reactions
1. NADH + Dihydroxyacetone phosphate + Hydrogen Ion => NAD + Glycerol 3-phosphate; enzyme: Glycerol-3-phosphate dehydrogenase [NAD(+)], cytoplasmic (GPD1)
2. Palmitoleyl-CoA + Glycerol 3-phosphate => Coenzyme A + LPA(16:1(9Z)/0:0); enzyme: Glycerol-3-phosphate acyltransferase 1, mitochondrial (GPAM)
3. Clupanodonoyl-CoA + LPA(16:1(9Z)/0:0) => Coenzyme A + PA(16:1(9Z)/22:5(7Z,10Z,13Z,16Z,19Z)); enzyme: 1-acyl-sn-glycerol-3-phosphate acyltransferase epsilon (AGPAT5)
4. PA(16:1(9Z)/22:5(7Z,10Z,13Z,16Z,19Z)) + Cytidine triphosphate => Pyrophosphate + CDP-DG(16:1(9Z)/22:5(7Z,10Z,13Z,16Z,19Z)); enzyme: Phosphatidate cytidylyltransferase 2 (CDS2); EC 2.7.7.41
5. Glycerol 3-phosphate + CDP-DG(16:1(9Z)/22:5(7Z,10Z,13Z,16Z,19Z)) => Cytidine monophosphate + PGP(16:1(9Z)/22:5(7Z,10Z,13Z,16Z,19Z)); enzyme: CDP-diacylglycerol--glycerol-3-phosphate 3-phosphatidyltransferase, mitochondrial (PGS1); EC 2.7.8.5
6. PGP(16:1(9Z)/22:5(7Z,10Z,13Z,16Z,19Z)) + Water => PG(16:1(9Z)/22:5(7Z,10Z,13Z,16Z,19Z)) + Phosphate; enzyme: Phosphatidylglycerophosphatase and protein-tyrosine phosphatase 1 (PTPMT1)
7. CDP-DG(22:5(4Z,7Z,10Z,13Z,16Z)/18:0) + PG(16:1(9Z)/22:5(7Z,10Z,13Z,16Z,19Z)) => Cytidine monophosphate + CL(16:1(9Z)/22:5(7Z,10Z,13Z,16Z,19Z)/22:5(4Z,7Z,10Z,13Z,16Z)/18:0); enzyme: Cardiolipin synthase (CRLS1)

Linked pathways
Glycolysis via Dihydroxyacetone phosphate

Proteins
Phosphatidate cytidylyltransferase 2 (CDS2, O95674); Cardiolipin synthase (CRLS1, Q9UJA2); CDP-diacylglycerol--glycerol-3-phosphate 3-phosphatidyltransferase, mitochondrial (PGS1, Q32NB8); Glycerol-3-phosphate acyltransferase 1, mitochondrial (GPAM, Q9HCL2); Glycerol-3-phosphate dehydrogenase [NAD(+)], cytoplasmic (GPD1, P21695); Phosphatidylglycerophosphatase and protein-tyrosine phosphatase 1 (PTPMT1, Q8WUK0); 1-acyl-sn-glycerol-3-phosphate acyltransferase epsilon (AGPAT5, Q9NUQ2)

Metabolites
CDP-DG(16:1(9Z)/22:5(7Z,10Z,13Z,16Z,19Z)); CDP-DG(22:5(4Z,7Z,10Z,13Z,16Z)/18:0); CL(16:1(9Z)/22:5(7Z,10Z,13Z,16Z,19Z)/22:5(4Z,7Z,10Z,13Z,16Z)/18:0); Clupanodonoyl-CoA; Coenzyme A; Cytidine monophosphate; Cytidine triphosphate; Dihydroxyacetone phosphate; Glycerol 3-phosphate; Hydrogen Ion; LPA(16:1(9Z)/0:0); NAD; NADH; PA(16:1(9Z)/22:5(7Z,10Z,13Z,16Z,19Z)); PG(16:1(9Z)/22:5(7Z,10Z,13Z,16Z,19Z)); PGP(16:1(9Z)/22:5(7Z,10Z,13Z,16Z,19Z)); Palmitoleyl-CoA; Phosphate; Pyrophosphate; Water

Summary
Cardiolipin (CL) is an important component of the inner mitochondrial membrane where it constitutes about 20% of the total lipid composition. It is essential for the optimal function of numerous enzymes that are involved in mitochondrial energy metabolism. (Wikipedia) Cardiolipin biosynthesis occurs mainly in the mitochondria, but there also exists an alternative synthesis route for CDP-diacylglycerol that takes place in the endoplasmic reticulum. This second route may supplement this pathway. All membrane-localized enzymes are coloured dark green in the image. First, dihydroxyacetone phosphate (or glycerone phosphate) from glycolysis is used by the cytosolic enzyme glycerol-3-phosphate dehydrogenase [NAD(+)] to synthesize sn-glycerol 3-phosphate. Second, the mitochondrial outer membrane enzyme glycerol-3-phosphate acyltransferase esterifies an acyl-group to the sn-1 position of sn-glycerol 3-phosphate to form 1-acyl-sn-glycerol 3-phosphate (lysophosphatidic acid or LPA). Third, the enzyme 1-acyl-sn-glycerol-3-phosphate acyltransferase converts LPA into phosphatidic acid (PA or 1,2-diacyl-sn-glycerol 3-phosphate) by esterifying an acyl-group to the sn-2 position of the glycerol backbone. PA is then transferred to the inner mitochondrial membrane to continue cardiolipin synthesis. Fourth, magnesium-dependent phosphatidate cytidylyltransferase catalyzes the conversion of PA into CDP-diacylglycerol. Fifth, CDP-diacylglycerol--glycerol-3-phosphate 3-phosphatidyltransferase synthesizes phosphatidylglycerophosphate (PGP). Sixth, phosphatidylglycerophosphatase and protein-tyrosine phosphatase dephosphorylates PGP to form phosphatidylglycerol (PG). Last, cardiolipin synthase catalyzes the synthesis of cardiolipin by transferring a phosphatidyl group from a second CDP-diacylglycerol to PG. It requires a divalent metal cation cofactor.

References
PMID 16678169, PMID 21173190, PMID 22409430, PMID 18238778, PMID 16460752, PMID 24549054, PMID 7772607, PMID 14702039, PMID 17974005